AGORA2 Cutibacterium acnes HL087PA2: NAD metabolism
Organism: Cutibacterium acnes HL087PA2
17 reactions and 24 genes.

1. NAD Kinase (NADK), EC 2.7.1.23
   ATP + Nicotinamide adenine dinucleotide -> ADP + proton + Nicotinamide adenine dinucleotide phosphate  (cytosol)
   Genes: HMPREF9580_RS03460 or WP_002519392.1

2. NAD kinase (dTTP) (NADK2), EC 2.7.1.23
   dTTP + Nicotinamide adenine dinucleotide -> dTDP + proton + Nicotinamide adenine dinucleotide phosphate  (cytosol)
   Genes: WP_002519392.1 or HMPREF9580_RS03460

3. NADP phosphatase (NADPPPS), EC 3.1.3.-, 3.1.3.1, 3.1.3.2
   Water + Nicotinamide adenine dinucleotide phosphate -> Nicotinamide adenine dinucleotide + hydrogenphosphate  (cytosol)
   Genes: WP_032497236.1

4. nicotinamide-nucleotide adenylyltransferase (NMNAT), EC 2.7.7.1, 2.7.7.18
   ATP + proton + NMN -> Nicotinamide adenine dinucleotide + Diphosphate  (cytosol)
   Genes: (HMPREF9580_RS09640 or WP_002516532.1) or HMPREF9580_RS06120

5. NMN phosphatase (NMNPH), EC 3.1.3.2
   ADP + proton + NMN -> ATP + N-Ribosylnicotinamide  (cytosol)
   Genes: HMPREF9580_RS07575

6. Purine-Nucleoside Phosphorylase (PNP), EC 2.4.2.-, 2.4.2.1
   hydrogenphosphate + N-Ribosylnicotinamide <-> proton + Nicotinamide + alpha-D-Ribose 1-phosphate  (cytosol)
   Genes: HMPREF9580_RS11110 or WP_002519602.1

7. nicotinamidase (NNAM), EC 3.5.1.19
   Water + Nicotinamide -> Nicotinate + Ammonium  (cytosol)
   Genes: HMPREF9580_RS05430 or WP_002515543.1

8. NAPRTase (NAPRT), EC 2.4.2.11
   proton + Nicotinate + 5-Phospho-alpha-D-ribose 1-diphosphate -> Nicotinate D-ribonucleotide + Diphosphate  (cytosol)
   Genes: HMPREF9580_RS09710 or WP_002516151.1

9. Nicotinate-Nucleotide Adenylyltransferase (NNATr), EC 2.7.7.1, 2.7.7.18
   ATP + proton + Nicotinate D-ribonucleotide -> Deamino-NAD+ + Diphosphate  (cytosol)
   Genes: 765082.3.1076_4.peg

10. NAD synthase (nh3) (NADS1), EC 6.3.1.5, 6.3.5.1
   ATP + Deamino-NAD+ + Ammonium -> AMP + proton + Nicotinamide adenine dinucleotide + Diphosphate  (cytosol)
   Genes: 765082.3.182.peg

11. NAD Synthase (Glutamine-Hydrolysing) (NADS2), EC 6.3.5.1
   ATP + Deamino-NAD+ + L-glutamine + Water -> AMP + L-glutamate + proton + Nicotinamide adenine dinucleotide + Diphosphate  (cytosol)
   Genes: HMPREF9580_RS10300

12. Nicotinate-nucleotide dimethylbenzimidazole phosphoribosyltransferase (NNDMBRT), EC 2.4.2.21
   5,6-Dimethylbenzimidazole + Nicotinate D-ribonucleotide -> N1-(5-Phospho-alpha-D-ribosyl)-5,6-dimethylbenzimidazole + proton + Nicotinate  (cytosol)
   Genes: HMPREF9580_RS05630 or WP_002518760.1 or HMPREF9580_RS00960

13. nucleotide phosphatase (NP1_r), EC 2.4.2.1
   proton + Nicotinate + alpha-D-Ribose 1-phosphate <-> Nicotinate D-ribonucleoside + hydrogenphosphate  (cytosol)
   Genes: HMPREF9580_RS11110 or WP_002519602.1

14. Nicotinate D-Ribonucleotide Phosphohydrolase (NT5C), EC 3.1.3.-, 3.1.3.5
   Water + Nicotinate D-ribonucleotide -> Nicotinate D-ribonucleoside + hydrogenphosphate  (cytosol)
   Genes: HMPREF9580_RS09155 or HMPREF9580_RS09160

15. Nicotinamide-D-Ribonucleotide Amidohydrolase (r0527), EC 3.5.1.42
   Water + NMN <-> Ammonium + Nicotinate D-ribonucleotide  (cytosol)
   Genes: WP_002517003.1

16. NAD(P) transhydrogenase (B-specific) (THD1), EC 1.6.1.1
   Nicotinamide adenine dinucleotide + Nicotinamide adenine dinucleotide phosphate - reduced <-> Nicotinamide adenine dinucleotide - reduced + Nicotinamide adenine dinucleotide phosphate  (cytosol)
   Genes: HMPREF9580_RS08340 or HMPREF9580_RS08335

17. NAD(P) transhydrogenase (THD2), EC 1.6.1.1
   2 proton [extracellular space] + Nicotinamide adenine dinucleotide - reduced [cytosol] + Nicotinamide adenine dinucleotide phosphate [cytosol] -> 2 proton [cytosol] + Nicotinamide adenine dinucleotide [cytosol] + Nicotinamide adenine dinucleotide phosphate - reduced [cytosol]
   Genes: HMPREF9580_RS08340 and HMPREF9580_RS08335